Citric acid cycle in Escherichia coli O157 H7 str FRIK2000
Subsystem of AGORA2 Escherichia coli O157 H7 str FRIK2000, a genome-scale metabolic model of Escherichia coli O157 H7 str FRIK2000, version 2.01. It holds 23 reactions and 31 genes.

reaction | equation | compartment | EC | gene rule | PMID
ACONTa: aconitase (half-reaction A, Citrate hydro-lyase) | Citrate <-> cis-Aconitate + H2O | cytosol | 4.2.1.3 | MBRIFRIK2000_RS0120135 or (MBRIFRIK2000_RS0106610 and MBRIFRIK2000_RS0106610) | -
ACONTb: aconitase (half-reaction B, Isocitrate hydro-lyase) | cis-Aconitate + H2O <-> Isocitrate | cytosol | 4.2.1.3 | MBRIFRIK2000_RS0120135 or (MBRIFRIK2000_RS0106610 and MBRIFRIK2000_RS0106610) | -
ICDHxi: isocitrate dehydrogenase NAD irreversible | Isocitrate + NAD+ -> 2-Oxoglutarate + CO2 + NADH | cytosol | - | - | -
r0163c: 2-oxoglutarate dehydrogenase | 2-Oxoglutarate + H+ + Thiamine diphosphate -> 3-Carboxy-1-hydroxypropyl-ThPP + CO2 | cytosol | 1.2.4.2 | 637388.3.1504_11.peg or 637388.3.1505_12.peg or 637388.3.3957_13.peg | -
3CARLPDH: 3-Carboxy-1-hydroxypropyl-ThPP:lipoamide | 3-Carboxy-1-hydroxypropyl-ThPP + lipoamide <-> S-Succinyldihydrolipoamide + Thiamine diphosphate | cytosol | 1.2.4.2 | 637388.3.1504_11.peg or 637388.3.1505_12.peg or 637388.3.3957_13.peg | -
ICDHy: Isocitrate Dehydrogenase (NADP) | Isocitrate + NADP+ -> 2-Oxoglutarate + CO2 + NADPH | cytosol | 1.1.1.42 | 637388.3.4324_7.peg | -
ICL: Isocitrate lyase | Isocitrate -> glyoxylate + Succinate | cytosol | 4.1.3.1 | 637388.3.527_41.peg | -
SUCD1i: succinate dehydrogenase | FAD + Succinate -> FADH2 + Fumarate | cytosol | - | - | -
FRD2: fumarate reductase | Fumarate + Menaquinol 8 -> Menaquinone 8 + Succinate | cytosol | 1.3.99.1 | 637388.3.2393_26.peg or 637388.3.2394_24.peg | -
SUCDimq: succinate dehydrogenase (irreversible) (menaquinone8) | Menaquinone 8 + Succinate -> Fumarate + Menaquinol 8 | cytosol | - | 637388.3.1499_29.peg or 637388.3.1500_33.peg | -
FRD3: fumarate reductase | 2-Demethylmenaquinol 8 + Fumarate -> 2-Demethylmenaquinone 8 + Succinate | cytosol | 1.3.99.1 | 637388.3.2393_26.peg or 637388.3.2394_24.peg | -
SUCDi: succinate dehydrogenase (irreversible) | Ubiquinone-8 + Succinate -> Fumarate + Ubiquinol-8 | cytosol | 1.3.5.2 | 637388.3.1499_29.peg or 637388.3.1500_33.peg | -
FRD7: fumarate reductase | Fumarate + Ubiquinol-8 -> Ubiquinone-8 + Succinate | cytosol | 1.3.99.1 | - | -
SUCOAS: succinyl-CoA synthetase (ADP-forming) | ATP + CoA + Succinate <-> ADP + phosphate + Succinyl-CoA | cytosol | 6.2.1.5 | 637388.3.1506_21.peg or 637388.3.1507_20.peg | -
r0556ci: succinyl-CoA:enzyme N6-(dihydrolipoyl)lysine S-succinyltransferase, irreversible | dihydrolipoamide + Succinyl-CoA -> S-Succinyldihydrolipoamide + CoA | cytosol | - | 637388.3.1504_11.peg or 637388.3.1505_12.peg or 637388.3.3957_13.peg | -
FUM: Fumarase | Fumarate + H2O <-> L-malate | cytosol | 4.2.1.2 | 637388.3.1511_37.peg or 637388.3.2362_35.peg or 637388.3.2379_36.peg or 637388.3.5031_34.peg or 637388.3.5032_36.peg | -
MALFADOi: (S)-Malate:FAD oxidoreductase, irreversible | FAD + L-malate -> FADH2 + Oxaloacetate | cytosol | - | MBRIFRIK2000_RS0101825 | -
MDH: Malate Dehydrogenase | L-malate + NAD+ <-> H+ + NADH + Oxaloacetate | cytosol | 1.1.1.299, 1.1.1.37 | 637388.3.5324_38.peg | -
OAASr: Oxaloacetate synthase, reversible | Citrate + CoA + H+ <-> Acetyl-CoA + H2O + Oxaloacetate | cytosol | 2.3.3.1, 2.3.3.3, 4.1.3.7 | 637388.3.1497.peg | -
PPCK: phosphoenolpyruvate carboxykinase | ATP + Oxaloacetate -> ADP + CO2 + Phosphoenolpyruvate | cytosol | 4.1.1.49 | - | -
ME1: malic enzyme (NAD) | L-malate + NAD+ -> CO2 + NADH + Pyruvate | cytosol | 1.1.1.38 | MBRIFRIK2000_RS0108145 | -
CITL: Citrate Lyase | Citrate -> Acetate + Oxaloacetate | cytosol | 4.1.3.6 | MBRIFRIK2000_RS0105680 or MBRIFRIK2000_RS0105675 or MBRIFRIK2000_RS0105685 | -
SUCD4: succinate dehyrdogenase | FADH2 + Ubiquinone-8 <-> FAD + Ubiquinol-8 | cytosol | 1.3.99.1 | ((MBRIFRIK2000_RS0107420 or MBRIFRIK2000_RS0111910) and (MBRIFRIK2000_RS0111915 or MBRIFRIK2000_RS0107415)) or MBRIFRIK2000_RS0107405 or MBRIFRIK2000_RS0107410 | -